Fructose and mannose metabolism in Veillonella denticariosi JCM 15641
Subsystem of 1298594.4 (emmamglass/ProbioticsAndWomensHealth), a genome-scale metabolic model of Veillonella denticariosi JCM 15641. It holds 8 reactions and 11 genes.
The model file names no subsystems; reactions are grouped by the subsystem or pathway that their identifiers have in BiGG, VMH, KEGG or MetaCyc, so a group may be only a fragment of its pathway.
Gene identifiers with a prefix, such as marf:CJ739_2575, appear to be sequence matches in KEGG and can belong to other species.

reaction | equation | compartment | EC | gene rule | PMID
rxn15088_c: beta-D-Fructan fructohydrolase | Levan + H2O <-> D-Fructose | cytosol | 3.2.1.80 | marf:CJ739_2575 | -
rxn06348_c: Protein-N(pai)-phosphohistidine:sugar N(pai)-phosphotransferase | D-Fructose + Protein N-pros-phosphohistidine <-> D-fructose-1-phosphate + Protein histidine | cytosol | 2.7.1.69 | vrm:44547418_01678 | -
rxn38459_c: D-Fructose 1-phosphate D-glyceraldehyde-3-phosphate-lyase | D-fructose-1-phosphate <-> D-Glyceraldehyde + Glycerone-phosphate | cytosol | 4.1.2.13 | scj:SCANT_v1c09820 or vrm:44547418_01220 | -
rxn30019_c: Fructose-1-Phosphate Kinase | ATP + D-fructose-1-phosphate <-> ADP + H+ + D-fructose-1,6-bisphosphate | cytosol | 2.7.1.56 | vrm:44547418_01677 | -
rxn06224_c: Protein-N(pai)-phosphohistidine:sugar N(pai)-phosphotransferase | D-Mannitol + Protein N-pros-phosphohistidine <-> 1-O-phosphonato-D-mannitol + Protein histidine | cytosol | 2.7.1.69 | dat:HRM2_08670 | -
rxn33633_c: Mannose-1-Phosphate Guanylyltransferase | D-Mannose1-phosphate + GTP -> GDP-mannose + PPi | cytosol | 2.7.7.13 | ful:C4N20_04100 | -
rxn00638_c: GDP-D-mannose:NAD+ 6-oxidoreductase | GDP-mannose + H2O + 2 NAD <-> GDP-D-mannuronate + 2 NADH + 3 H+ | cytosol | 1.1.1.132 | teh:GKE56_16015 | -
rxn08113_c: D-Allose-6-Phosphate Aldose-Ketose-Isomerase | D-Allose 6-phosphate <-> Allulose 6-phosphate | cytosol | 5.3.1.- | dca:Desca_2643 or pcay:FRD00_24375 or vrm:44547418_01163 | -